Beta oxidation of phytanic acid (peroxisomal) in Homo sapiens
Subsystem of blankName (saracardoso/Metabolic_Models), a genome-scale metabolic model of Homo sapiens. It holds 21 reactions and 24 genes.

- AMP + phytanoyl-CoA + PPi <-> ATP + CoA + phytanic acid in the cytosol. MAR03480 (EC 6.2.1.24), encoded by SLC27A2. PMID 11356164, 11356164. KEGG R03631; MetaNetX MNXR103785, MNXR108311.
- AMP + phytanoyl-CoA + PPi <-> ATP + CoA + phytanic acid in the peroxisome. MAR03482 (EC 6.2.1.24), encoded by SLC27A2. PMID 11356164, 11356164, 10198260. KEGG R03631; MetaNetX MNXR108311.
- AKG + O2 + phytanoyl-CoA -> 2-hydroxyphytanoyl-CoA + CO2 + succinate in the peroxisome. MAR03484 (EC 1.14.11.18), encoded by PHYH. PMID 8954107, 8954107, 16186124, 11555634. KEGG R05722; MetaNetX MNXR109782.
- 2-hydroxyphytanoyl-CoA -> 2(S)-pristanal + formyl-CoA in the peroxisome. MAR03486 (EC 4.1.-.-), encoded by HACL1 or KRTAP11-1. PMID 10468558, 10468558, 9166898. MetaNetX MNXR118525.
- 2(S)-pristanal + H2O + NAD+ -> (2R,6S,10S)-pristanate + 2 H+ + NADH in the peroxisome. MAR03488 (EC 1.14.11.18), encoded by PHYH. PMID 9662422, 9662422, 11356164, 11356164. MetaNetX MNXR95747.
- (2R,6S,10S)-pristanate + ATP + CoA <-> (2S)-pristanoyl-CoA + AMP + PPi in the peroxisome. MAR03489 (EC 6.2.1.3), encoded by ACSL4 or ACSBG1 or ACOT2 or ACSL3 or ACSBG2 or SLC27A2 or ACSL1 or ACSL6 or ACOT4 or ACSL5 or MEIKIN. PMID 11356164, 11356164.
- (2R)-pristanoyl-CoA <-> (2S)-pristanoyl-CoA in the peroxisome. MAR03491 (EC 5.1.99.4), encoded by AMACR. PMID 11060344, 11060359, 7649182. Rhea 40450, 40447; MetaNetX MNXR124916.
- (2S)-pristanoyl-CoA + O2 -> H2O2 + trans-2,3-dehydropristanoyl-CoA in the peroxisome. MAR03498 (EC 1.3.3.6), encoded by ACOX3 or ACOX1. PMID 11356164, 9271077, 11356164, 8387517, 8943006, 15599942. MetaNetX MNXR124340.
- H2O + trans-2,3-dehydropristanoyl-CoA -> 3-hydroxypristanoyl-CoA in the peroxisome. MAR03501 (EC 4.2.1.17), encoded by HADHA and EHHADH and ECI1 and ECI2. PMID 11060359, 16385454, 8902629, 9089413. MetaNetX MNXR124341.
- 3-hydroxypristanoyl-CoA + NAD+ -> 3-ketopristanoyl-CoA + H+ + NADH in the peroxisome. MAR03503 (EC 1.1.1.35, 1.1.1.211), encoded by ACAA1 and EHHADH and HSD17B4. PMID 11060359, 16385454, 8902629, 9089413.
- 3-ketopristanoyl-CoA + CoA -> 4,8,12-trimethyltridecanoyl-CoA + propanoyl-CoA in the peroxisome. MAR03505 (EC 2.3.1.154), encoded by ACAA1 and MYO5B. PMID 10706581, 16685654. KEGG R05330; MetaNetX MNXR109488.
- 4,8,12-trimethyltridecanoyl-CoA + O2 -> (4R,8R,12R)-trimethyl-(2E)-tridecenoyl-CoA + H2O2 in the peroxisome. MAR03506 (EC 1.3.3.6), encoded by ACOX3 or ACOX1. PMID 11356164, 9271077, 11356164, 9271077, 9469587.
- (4R,8R,12R)-trimethyl-(2E)-tridecenoyl-CoA + H2O -> 3(R)-hydroxy-(4R,8R,12R)-trimethyl-tridecanoyl-CoA in the peroxisome. MAR03508 (EC 4.2.1.17), encoded by HADHA and EHHADH and ECI1 and ECI2. PMID 11060359, 11060359.
- 3(R)-hydroxy-(4R,8R,12R)-trimethyl-tridecanoyl-CoA + NAD+ -> 3-oxo-(4R,8R,12R)-trimethyl-tridecanoyl-CoA + H+ + NADH in the peroxisome. MAR03509 (EC 1.1.1.35, 1.1.1.211), encoded by ACAA1 and EHHADH and HSD17B4. PMID 11060359, 11060359.
- 3-oxo-(4R,8R,12R)-trimethyl-tridecanoyl-CoA + CoA -> (2R,6R,10R)-trimethyl-hendecanoyl-CoA + acetyl-CoA in the peroxisome. MAR03510 (EC 2.3.1.16), encoded by ACAA1 and MYO5B. PMID 11060359, 11060359.
- (2R,6R,10R)-trimethyl-hendecanoyl-CoA -> (2S,6R,10R)-trimethyl-hendecanoyl-CoA in the peroxisome. MAR03511 (EC 5.1.99.4), encoded by AMACR. PMID 11060359, 11060359.
- (2S,6R,10R)-trimethyl-hendecanoyl-CoA + O2 -> (2S,6R,10R)-trimethyl-(2E)-hendecenoyl-CoA + H2O2 in the peroxisome. MAR03512 (EC 1.3.3.6), encoded by ACOX3 or ACOX1. PMID 11356164, 9271077, 11356164, 9271077.
- (2S,6R,10R)-trimethyl-(2E)-hendecenoyl-CoA + H2O -> 3(R)-hydroxy-(2S,6R,10)-trimethyl-hendecanoyl-CoA in the peroxisome. MAR03513 (EC 4.2.1.17), encoded by HADHA and EHHADH and ECI1 and ECI2. PMID 11060359, 11060359.
- 3(R)-hydroxy-(2S,6R,10)-trimethyl-hendecanoyl-CoA + NAD+ -> 3-oxo-(2S,6R,10R)-trimethyl-hendecanoyl-CoA + H+ + NADH in the peroxisome. MAR03514 (EC 1.1.1.35, 1.1.1.211), encoded by ACAA1 and EHHADH and HSD17B4. PMID 11060359, 11060359.
- 3-oxo-(2S,6R,10R)-trimethyl-hendecanoyl-CoA + CoA -> 4(R),8-dimethyl-nonanoyl-CoA + propanoyl-CoA in the peroxisome. MAR03515 (EC 2.3.1.154), encoded by ACAA1 and MYO5B. PMID 11060359, 11060359.
- (2R)-pristanoyl-CoA + AMP + PPi <-> ATP + CoA + pristanic acid in the peroxisome. MAR03493 (EC 6.2.1.-), encoded by SLC27A2. PMID 11356164, 11356164, 10198260. MetaNetX MNXR103786, MNXR123753.

Genes: SLC27A2, PHYH, HACL1, KRTAP11-1, ACSL4, ACSBG1, ACOT2, ACSL3, ACSBG2, ACSL1, ACSL6, ACOT4, ACSL5, MEIKIN, AMACR, ACOX3, ACOX1, HADHA, EHHADH, ECI1, ECI2, ACAA1, HSD17B4, MYO5B